Klebsiella_pneumoniae_subsp._pneumoniae_HS11286_Metacyc (JunGeng/Microbiota-D3): guanosine nucleotides degradation III
Organism: Klebsiella pneumoniae subsp. pneumoniae HS11286
3 reactions and 4 genes.

reaction | equation | compartment | EC | gene rule | PMID
RXN-7609: guanosine-5'-phosphate phosphohydrolase;GMP 5'-nucleotidase;5'-GMP-nucleotidase | GMP + H2O -> guanosine + phosphate | system | 3.1.3.5 | KPHS_49210 | -
RXN0-5199: guanosine phosphorylase | guanosine + phosphate <-> guanine + alpha-D-ribose-1-phosphate | system | 2.4.2.15, 2.4.2.1 | KPHS_06930 or KPHS_10730 | -
GUANINE-DEAMINASE-RXN: guanine deaminase | guanine + H+ + H2O -> ammonium + xanthine | system | 3.5.4.3 | KPHS_27450 | -